One subsystem of Path2Models BMID000000141438, a genome-scale metabolic model of Rickettsia heilongjiangensis (strain ATCC VR-1524 / 054): 2 reactions and 3 genes.
The model assigns no subsystems; reactions are grouped by the KEGG pathway of their KEGG reaction, so a group may be only a fragment of its pathway. Arrows are two-way because the pipeline did not curate directions.

- H(+) + NADH(2-) + 3-oxoadipyl-CoA(5-) ⇌ 3-hydroxyadipyl-CoA + NAD(+) in the intracellular. (S)-3-hydroxyacyl-CoA:NAD+ oxidoreductase (EC 1.1.1.157, 1.1.1.35), encoded by Rh054_04586 or MetaCyc_GI4V_826_MONOMER or MetaCyc_GI4V_827_MONOMER. KEGG R06941.
- H2O + 2,3-didehydroadipoyl-CoA ⇌ 3-hydroxyadipyl-CoA in the intracellular. (3S)-3-hydroxyacyl-CoA hydro-lyase (EC 4.2.1.17), encoded by Rh054_04586. KEGG R06942.

Genes: Rh054_04586, MetaCyc_GI4V_826_MONOMER, MetaCyc_GI4V_827_MONOMER

Subsystem: Caprolactam degradation